Inositol phosphate metabolism in Mannheimia haemolytica USDA-ARS-USMARC-185
Subsystem of Path2Models BMID000000142633, a genome-scale metabolic model of Mannheimia haemolytica USDA-ARS-USMARC-185. It holds 12 reactions and 8 genes.
The model assigns no subsystems; reactions are grouped by the KEGG pathway of their KEGG reaction, so a group may be only a fragment of its pathway. Arrows are two-way because the pipeline did not curate directions.

- glycerone phosphate ⇌ D-glyceraldehyde 3-phosphate in the intracellular. D-glyceraldehyde-3-phosphate aldose-ketose-isomerase (EC 5.3.1.1), encoded by D648_22100. KEGG R01015.
- H2O + 1D-myo-inositol 3-phosphate(2-) ⇌ myo-inositol + phosphate in the intracellular. 1D-myo-Inositol 3-phosphate phosphohydrolase (EC 3.1.3.25), encoded by D648_19930. KEGG R01187.
- H(+) + NADH(2-) + 2,4,6/3,5-pentahydroxycyclohexanone ⇌ myo-inositol + NAD(+) in the intracellular. myo-Inositol:NAD+ 2-oxidoreductase (EC 1.1.1.18), encoded by D648_2440. KEGG R01183.
- H2O + 1D-myo-inositol 4-phosphate(2-) ⇌ myo-inositol + phosphate in the intracellular. 1D-myo-Inositol 4-phosphate phosphohydrolase (EC 3.1.3.25), encoded by D648_19930. KEGG R01186.
- H2O + 1D-myo-inositol 1-phosphate(2-) ⇌ myo-inositol + phosphate in the intracellular. 1D-myo-Inositol 1-phosphate phosphohydrolase (EC 3.1.3.25), encoded by D648_19930. KEGG R01185.
- CoA + 3-oxopropanoate + NAD(+) ⇌ NADH(2-) + CO(2) + acetyl-CoA(4-) in the intracellular. 3-Oxopropanoate:NAD+ oxidoreductase (decarboxylating, CoA-acetylating) (EC 1.2.1.-, 1.2.1.18, 1.2.1.27), encoded by D648_2360. KEGG R00705.
- CO(2) + acetyl-CoA(4-) + NADPH ⇌ CoA + 3-oxopropanoate + NADP(+) in the intracellular. 3-Oxopropanoate:NADP+ oxidoreductase (decarboxylating, CoA-acetylating) (EC 1.2.1.-, 1.2.1.18), encoded by D648_2360. KEGG R00706.
- H(+) + NADH(2-) + 2D-2,3,5/4,6-pentahydroxycyclohexanone ⇌ 1D-chiro-inositol + NAD(+) in the intracellular. D-chiro-inositol:NAD+ oxidoreductase (EC 1.1.1.18, 1.1.1.n6), encoded by D648_2440. KEGG R09951.
- H(+) + 3D-3,5/4-trihydroxycyclohexane-1,2-dione + H2O ⇌ 2,4,6/3,5-pentahydroxycyclohexanone in the intracellular. 2,4,6/3,5-Pentahydroxycyclohexanone hydro-lyase (EC 4.2.1.44), encoded by D648_2450. KEGG R02782.
- H(+) + 3D-3,5/4-trihydroxycyclohexane-1,2-dione + H2O ⇌ H(+) + 5-deoxy-D-glucuronate in the intracellular. 3D-(3,5/4)-Trihydroxycyclohexane-1,2-dione acylhydrolase (decyclizing) (EC 3.7.1.-, 3.7.1.n2), encoded by D648_2470. KEGG R08603.
- 5-dehydro-2-deoxy-D-gluconate ⇌ 5-deoxy-D-glucuronate in the intracellular. 5-Deoxy-glucuranate isomerase (EC 5.3.1.-, 5.3.1.n1), encoded by D648_2350. KEGG R08503.
- H(+) + 6-phosphonato-5-dehydro-2-deoxy-D-gluconate(3-) + ADP ⇌ 5-dehydro-2-deoxy-D-gluconate + ATP in the intracellular. ATP:5-dehydro-2-deoxy-D-gluconate 6-phosphotransferase (EC 2.7.1.92), encoded by D648_2490. KEGG R05661.

Genes: D648_22100, D648_19930, D648_2440, D648_2450, D648_2470, D648_2350, D648_2490, D648_2360